# Vitamin B6 metabolism - Pantoea vagans FDAARGOS_160
KEGG pathway pagg00750
Organism: Pantoea vagans FDAARGOS_160 (Prokaryotes > Bacteria > Enterobacteria > Pantoea)
The steps and any description are KEGG's general ones. This genome's genes are matched to them by orthology.
Class: Metabolism > Metabolism of cofactors and vitamins

[Pyridoxal phosphate biosynthesis, erythrose-4P => pyridoxal-P (module M00124, complete in this genome)]
1) D-Erythrose 4-phosphate <=> 4-Phospho-D-erythronate. D-Erythrose 4-phosphate + NAD+ + H2O <=> 4-Phospho-D-erythronate + NADH + H+ (R01825, EC 1.2.1.72). Catalysed by D-erythrose 4-phosphate dehydrogenase: AL522_19885.
2) 4-Phospho-D-erythronate <=> 2-Oxo-3-hydroxy-4-phosphobutanoate. 4-Phospho-D-erythronate + NAD+ <=> 2-Oxo-3-hydroxy-4-phosphobutanoate + NADH + H+ (R04210, EC 1.1.1.290). Catalysed by erythronate-4-phosphate dehydrogenase: AL522_17685.
3) 2-Oxo-3-hydroxy-4-phosphobutanoate <=> O-Phospho-4-hydroxy-L-threonine. O-Phospho-4-hydroxy-L-threonine + 2-Oxoglutarate <=> 2-Oxo-3-hydroxy-4-phosphobutanoate + L-Glutamate (R05085, EC 2.6.1.52). Catalysed by phosphoserine aminotransferase: AL522_10955.
4) O-Phospho-4-hydroxy-L-threonine => 2-Amino-3-oxo-4-phosphonooxybutyrate. O-Phospho-4-hydroxy-L-threonine + NAD+ <=> 2-Amino-3-oxo-4-phosphonooxybutyrate + NADH + H+ (R05681, EC 1.1.1.262). Catalysed by 4-hydroxythreonine-4-phosphate dehydrogenase: pdxA (AL522_07430).
5) 2-Amino-3-oxo-4-phosphonooxybutyrate => 3-Amino-2-oxopropyl phosphate. 2-Amino-3-oxo-4-phosphonooxybutyrate <=> 3-Amino-2-oxopropyl phosphate + CO2 (R07406, EC 1.1.1.262). Catalysed by 4-hydroxythreonine-4-phosphate dehydrogenase: pdxA.
6) 3-Amino-2-oxopropyl phosphate => Pyridoxine phosphate. 3-Amino-2-oxopropyl phosphate + 1-Deoxy-D-xylulose 5-phosphate <=> Pyridoxine phosphate + Orthophosphate + 2 H2O (R05838, EC 2.6.99.2). Catalysed by pyridoxine 5-phosphate synthase: AL522_18595.
7) Pyridoxine phosphate => Pyridoxal phosphate. Pyridoxine phosphate + Oxygen <=> Hydrogen peroxide + Pyridoxal phosphate (R00278, EC 1.4.3.5). Catalysed by pyridoxamine 5'-phosphate oxidase: pdxH (AL522_13375), AL522_03285.

[Further reactions]
  O-Phospho-4-hydroxy-L-threonine => 4-Hydroxy-L-threonine. O-Phospho-4-hydroxy-L-threonine + H2O <=> 4-Hydroxy-L-threonine + Orthophosphate (R05086, EC 4.2.3.1). Catalysed by threonine synthase: AL522_07305.
  Pyridoxine <=> Pyridoxal. Pyridoxine + NADP+ <=> Pyridoxal + NADPH + H+ (R01708, EC 1.1.1.65). Catalysed by pyridoxine 4-dehydrogenase: AL522_01040.
  Pyridoxal => Pyridoxal phosphate. ATP + Pyridoxal <=> ADP + Pyridoxal phosphate (R00174, EC 2.7.1.35). Catalysed by pyridoxine kinase: AL522_13385.
  Pyridoxine <=> Pyridoxal. Pyridoxine + Oxygen <=> Pyridoxal + Hydrogen peroxide (R01711, EC 1.4.3.5). Catalysed by pyridoxamine 5'-phosphate oxidase: pdxH, AL522_03285.
  Pyridoxine => Pyridoxine phosphate. ATP + Pyridoxine <=> ADP + Pyridoxine phosphate (R01909, EC 2.7.1.35). Catalysed by pyridoxine kinase: AL522_13385.
  Pyridoxamine phosphate => Pyridoxal phosphate. Pyridoxamine phosphate + H2O + Oxygen <=> Pyridoxal phosphate + Ammonia + Hydrogen peroxide (R00277, EC 1.4.3.5). Catalysed by pyridoxamine 5'-phosphate oxidase: pdxH, AL522_03285.
  Pyridoxamine <=> Pyridoxal. Pyridoxamine + H2O + Oxygen <=> Pyridoxal + Ammonia + Hydrogen peroxide (R01710, EC 1.4.3.5). Catalysed by pyridoxamine 5'-phosphate oxidase: pdxH, AL522_03285.
  Pyridoxamine => Pyridoxamine phosphate. ATP + Pyridoxamine <=> ADP + Pyridoxamine phosphate (R02493, EC 2.7.1.35). Catalysed by pyridoxine kinase: AL522_13385.

[Modules complete in this genome]
  Pyridoxal phosphate biosynthesis, erythrose-4P => pyridoxal-P (M00124)
